mitoMAP (StochasticBiology/MROs): Folate cytosolic
Organism: Mus musculus
7 reactions and 9 genes.

- NADPH + Folate → NADP + Dihydrofolate in the cytosol. FOLR2 Folate + NADPH + H+ --> Dihydrofolate + NADP+ (EC 1.5.1.3), encoded by Dhfr or ENSG00000228716. Closed in the default model.
- H + NADPH + Dihydrofolate → NADP + Tetrahydrofolate in the cytosol. DHFR Dihydrofolate + NADPH + H+ --> Tetrahydrofolate + NADP+ (EC 1.5.1.3), encoded by Dhfr or ENSG00000228716. Closed in the default model.
- ATP + Tetrahydrofolate + Formate → 10-Formyltetrahydrofolate + ADP + Orthophosphate in the cytosol. FTHFL Tetrahydrofolate + Formate + ATP --> ADP + Orthophosphate + 10-Formyltetrahydrofolate (EC 6.3.4.3), encoded by Mthfd1 or ENSG00000100714.
- H2O + 5,10-Methenyltetrahydrofolate ⇌ 10-Formyltetrahydrofolate + H in the cytosol. MTHFC 5,10-Methenyltetrahydrofolate + H2O --> 10-Formyltetrahydrofolate + H+ (EC 3.5.4.9), encoded by Mthfd1 or Mthfd2l or ENSG00000100714 or ENSG00000163738.
- 10-Formyltetrahydrofolate + H2O + NADP → H + NADPH + CO2 + Tetrahydrofolate in the cytosol. FTHFDH 10-Formyltetrahydrofolate + NADP+ + H2O --> Tetrahydrofolate + CO2 + NADPH + H+ (EC 1.5.1.6), encoded by Aldh1l1 or ENSG00000144908.
- NADP + 5,10-Methylenetetrahydrofolate ⇌ NADPH + 5,10-Methenyltetrahydrofolate in the cytosol. MTHFD 5,10-Methylenetetrahydrofolate + NADP+ --> 5,10-Methenyltetrahydrofolate + NADPH (EC 1.5.1.5), encoded by Mthfd1 or ENSG00000100714.
- 2 H + 5-Formiminotetrahydrofolate ⇌ Ammonia + 5,10-Methenyltetrahydrofolate in the cytosol. FTCD 5-Formiminotetrahydrofolate + H+ --> 5,10-Methenyltetrahydrofolate + Ammonia (EC 4.3.1.4), encoded by Ftcd or Ftcd.

Genes: Dhfr, ENSG00000228716, Mthfd1, ENSG00000100714, Mthfd2l, ENSG00000163738, Ftcd, Aldh1l1, ENSG00000144908